One subsystem of The Consensus Genome-Scale Metabolic Model of Yeast (hongzhonglu/digital_cell_course), a genome-scale metabolic model of Saccharomyces cerevisiae S288C: 11 reactions and 8 genes.

- ATP + PRPP -> 5-phosphoribosyl-ATP + diphosphate in the cytoplasm. ATP phosphoribosyltransferase (EC 2.4.2.17), encoded by HIS1 [YER055C].
- 5-phosphoribosyl-ATP + H2O -> 1-(5-phosphoribosyl)-5'-AMP + diphosphate + H+ in the cytoplasm. phosphoribosyl-ATP pyrophosphatase (EC 1.1.1.23, 3.5.4.19, 3.6.1.31), encoded by HIS4 [YCL030C].
- 1-(5-phosphoribosyl)-5'-AMP + H2O -> 1-(5-phospho-D-ribosyl)-5-[(5-phospho-D-ribosylamino)methylideneamino]imidazole-4-carboxamide in the cytoplasm. phosphoribosyl-AMP cyclohydrolase (EC 1.1.1.23, 3.5.4.19, 3.6.1.31), encoded by HIS4 [YCL030C]. PMID 7049842.
- 1-(5-phospho-D-ribosyl)-5-[(5-phospho-D-ribosylamino)methylideneamino]imidazole-4-carboxamide -> 5-[(5-phospho-1-deoxy-D-ribulos-1-ylamino)methylideneamino]-1-(5-phospho-D-ribosyl)imidazole-4-carboxamide in the cytoplasm. 1-(5-phosphoribosyl)-5-[(5-phosphoribosylamino)methylideneamino)imidazole-4-carboxamide isomerase (EC 5.3.1.16), encoded by HIS6 [YIL020C].
- 5-[(5-phospho-1-deoxy-D-ribulos-1-ylamino)methylideneamino]-1-(5-phospho-D-ribosyl)imidazole-4-carboxamide + L-glutamine -> AICAR + D-erythro-1-(imidazol-4-yl)glycerol 3-phosphate + H+ + L-glutamate in the cytoplasm. Imidazole-glycerol-3-phosphate synthase (EC 2.4.2.-, 4.1.3.-), encoded by HIS7 [YBR248C].
- D-erythro-1-(imidazol-4-yl)glycerol 3-phosphate -> 3-(imidazol-4-yl)-2-oxopropyl dihydrogen phosphate + H2O in the cytoplasm. imidazoleglycerol-phosphate dehydratase (EC 4.2.1.19), encoded by HIS3 [YOR202W].
- 3-(imidazol-4-yl)-2-oxopropyl dihydrogen phosphate + L-glutamate -> 2-oxoglutarate + L-histidinol phosphate in the cytoplasm. histidinol-phosphate transaminase (EC 2.6.1.9), encoded by HIS5 [YIL116W].
- H2O + L-histidinol phosphate -> L-histidinol + phosphate in the cytoplasm. histidinol-phosphatase (EC 3.1.3.15), encoded by HIS2 [YFR025C].
- H2O + L-histidinol + 2 NAD -> 3 H+ + L-histidine + 2 NADH in the cytoplasm. histidinol dehydrogenase (EC 1.1.1.23, 3.5.4.19, 3.6.1.31), encoded by HIS4 [YCL030C].
- H2O + raffinose -> D-fructose + melibiose in the extracellular. raffinose invertase, no gene assigned. PMID 4967422. model.S(612,2007) curated (PR #222)
- H2O + NAD + Imidazole-4-acetaldehyde <-> 2 H+ + NADH + Imidazole-4-acetate in the cytoplasm. Imidazole acetaldehyde:NAD+ oxidoreductase (EC 1.2.1.3), encoded by HFD1 [YMR110C]. added after new annotation (PR #142) | model.S(601,3660) curated (PR #222)

Genes: HIS6, HIS1, HIS4, HIS2, HIS5, HIS7, HIS3, HFD1

Subsystem: Histidine metabolism